One subsystem of OptFlux repository model iLB1027_lipid, a genome-scale metabolic model of an organism that the file does not name: 27 reactions and 21 genes.
The model file names no subsystems; reactions are grouped by the subsystem or pathway that their identifiers have in BiGG, VMH, KEGG or MetaCyc, so a group may be only a fragment of its pathway.

reaction | equation | compartment | EC | gene rule | PMID
Dehydrodolichyl diphosphate synthase | 8 Isopentenyl diphosphate + trans,trans-Farnesyl diphosphate => 8 Diphosphate + Dehydrodolichyl diphosphate | cytoplasm | - | G_311736 | -
Dehydrodolichyl diphosphate phosphatase | Dehydrodolichyl diphosphate + H2O => H+ + Phosphate + Dehydrodolichyl phosphate | cytoplasm | - | G_304892 | -
Dehydrodolichyl phosphate phosphatase | Dehydrodolichyl phosphate + H2O => Phosphate + Dehydrodolichol | cytoplasm | - | G_304892 | -
Dehydrodolichol reductase | H+ + NADPH + Dehydrodolichol => NADP+ + Dolichol | cytoplasm | - | - | -
Alpha-1,2-mannosyltransferase (m6mpdol) | PP-Dol(-a1)GlcNAc(4-b1)GlcNAc(4-b1)Man[(6-a1)Man(3-a1)Man](3-a1)Man(2-a1)Man(2-a1)Man + Dolichyl phosphate D-mannose => H+ + Dolichyl phosphate + PP-Dol(-a1)GlcNAc(4-b1)GlcNAc(4-b1)Man[(6-a1)Man(3-a1)Man(2-a1)Man](3-a1)Man(2-a1)Man(2-a1)Man | cytoplasm | - | G_307784 | -
UDP-GlcNAc:dolichyl-phosphate N-acetylglucosaminephosphotransferase | Dolichyl phosphate + UDP-N-acetyl-alpha-D-glucosamine => PP-Dol(-a1)GlcNAc + UMP | cytoplasm | - | G_307512 | -
UDP-GlcNAc:dolichyl-pyrophosphoryl-GlcNAc GlcNAc transferase | UDP-N-acetyl-alpha-D-glucosamine + PP-Dol(-a1)GlcNAc => H+ + UDP + PP-Dol(-a1)GlcNAc(4-b1)GlcNAc | cytoplasm | - | G_300748 and G_306617 | -
Chitobiosyldiphosphodolichol beta-mannosyltransferase | PP-Dol(-a1)GlcNAc(4-b1)GlcNAc + GDP-mannose => H+ + PP-Dol(-a1)GlcNAc(4-b1)GlcNAc(4-b1)Man + GDP | cytoplasm | - | G_304414 | -
Alpha-1,3-mannosyltransferase (m1mpdol) | PP-Dol(-a1)GlcNAc(4-b1)GlcNAc(4-b1)Man + GDP-mannose => H+ + GDP + PP-Dol(-a1)GlcNAc(4-b1)GlcNAc(4-b1)Man(3-a1)Man | cytoplasm | - | G_302652 | -
Alpha-1,6-mannosyltransferase (m2mpdol) | PP-Dol(-a1)GlcNAc(4-b1)GlcNAc(4-b1)Man(3-a1)Man + GDP-mannose => PP-Dol(-a1)GlcNAc(4-b1)GlcNAc(4-b1)Man[(6-a1)Man](3-a1)Man + H+ + GDP | cytoplasm | - | G_302652 | -
Alpha-1,2-mannosyltransferase (m3mpdol) | PP-Dol(-a1)GlcNAc(4-b1)GlcNAc(4-b1)Man[(6-a1)Man](3-a1)Man + GDP-mannose => H+ + PP-Dol(-a1)GlcNAc(4-b1)GlcNAc(4-b1)Man[(6-a1)Man](3-a1)Man(2-a1)Man + GDP | cytoplasm | - | G_310380 | -
Alpha-1,2-mannosyltransferase (m4mpdol) | PP-Dol(-a1)GlcNAc(4-b1)GlcNAc(4-b1)Man[(6-a1)Man](3-a1)Man(2-a1)Man + GDP-mannose => H+ + PP-Dol(-a1)GlcNAc(4-b1)GlcNAc(4-b1)Man[(6-a1)Man](3-a1)Man(2-a1)Man(2-a1)Man + GDP | cytoplasm | - | G_310380 | -
Dolichyl-phosphate-mannose-glycolipid alpha-mannosyltransferase (m5mpdol) | PP-Dol(-a1)GlcNAc(4-b1)GlcNAc(4-b1)Man[(6-a1)Man](3-a1)Man(2-a1)Man(2-a1)Man + Dolichyl phosphate D-mannose => H+ + Dolichyl phosphate + PP-Dol(-a1)GlcNAc(4-b1)GlcNAc(4-b1)Man[(6-a1)Man(3-a1)Man](3-a1)Man(2-a1)Man(2-a1)Man | cytoplasm | - | G_301592 | -
Dolichyl-phosphate beta-D-mannosyltransferase | Dolichyl phosphate + GDP-mannose => GDP + Dolichyl phosphate D-mannose | cytoplasm | - | G_311800 | -
Alpha-1,2-mannosyltransferase (m8mpdol) | PP-Dol(-a1)GlcNAc(4-b1)GlcNAc(4-b1)Man[(6-a1)Man[(6-a1)Man](3-a1)Man(2-a1)Man](3-a1)Man(2-a1)Man(2-a1)Man + Dolichyl phosphate D-mannose => H+ + PP-Dol(-a1)GlcNAc(4-b1)GlcNAc(4-b1)Man[(6-a1)Man[(6-a1)Man(2-a1)Man](3-a1)Man(2-a1)Man](3-a1)Man(2-a1)Man(2-a1)Man + Dolichyl phosphate | cytoplasm | - | G_307784 | -
Dolichyl-phosphate beta-glucosyltransferase | Dolichyl phosphate + UDP-glucose => UDP + Dolichyl beta-D-glucosyl phosphate | cytoplasm | 2.4.1.117 | G_306037 or G_311728 | -
Alpha-1,2-glucosyltransferase (g3m8masn) | PP-Dol(-a1)GlcNAc(4-b1)GlcNAc(4-b1)Man[(6-a1)Man[(6-a1)Man(2-a1)Man](3-a1)Man(2-a1)Man](3-a1)Man(2-a1)Man(2-a1)Man(3-a1)Glc(3-a1)Glc + Dolichyl beta-D-glucosyl phosphate => H+ + Dolichyl phosphate + PP-Dol(-a1)GlcNAc(4-b1)GlcNAc(4-b1)Man[(6-a1)Man[(6-a1)Man(2-a1)Man](3-a1)Man(2-a1)Man](3-a1)Man(2-a1)Man(2-a1)Man(3-a1)Glc(3-a1)Glc(2-a1)Glc | cytoplasm | - | - | -
Dolichyl-diphosphooligosaccharide-protein glycotransferase | Protein-linked asparagine residue (N-glycosylation site) + PP-Dol(-a1)GlcNAc(4-b1)GlcNAc(4-b1)Man[(6-a1)Man[(6-a1)Man(2-a1)Man](3-a1)Man(2-a1)Man](3-a1)Man(2-a1)Man(2-a1)Man(3-a1)Glc(3-a1)Glc(2-a1)Glc => H+ + Dolichyl diphosphate + Asn(-b1)GlcNAc(4-b1)GlcNAc(4-b1)Man[(6-a1)Man[(6-a1)Man(2-a1)Man](3-a1)Man(2-a1)Man](3-a1)Man(2-a1)Man(2-a1)Man(3-a1)Glc(3-a1)Gl... <Preview truncated at 128 characters> | cytoplasm | - | G_311467 or G_307545 | -
Dolichyl-diphosphate phosphohydrolase | Dolichyl diphosphate + H2O => H+ + Dolichyl phosphate + Phosphate | cytoplasm | 3.6.1.43 | G_304892 | -
Mannosyl-oligosaccharide glucosidase (g3m8masn) | Asn(-b1)GlcNAc(4-b1)GlcNAc(4-b1)Man[(6-a1)Man[(6-a1)Man(2-a1)Man](3-a1)Man(2-a1)Man](3-a1)Man(2-a1)Man(2-a1)Man(3-a1)Glc(3-a1)Gl... <Preview truncated at 128 characters> + H2O => D-Glucose + Asn(-b1)GlcNAc(4-b1)GlcNAc(4-b1)Man[(6-a1)Man[(6-a1)Man(2-a1)Man](3-a1)Man(2-a1)Man](3-a1)Man(2-a1)Man(2-a1)Man(3-a1)Glc(3-a1)Gl... <Preview truncated at 128 characters> | cytoplasm | - | - | -
Glucan 1,3-alpha-glucosidase (g2m8masn) | Asn(-b1)GlcNAc(4-b1)GlcNAc(4-b1)Man[(6-a1)Man[(6-a1)Man(2-a1)Man](3-a1)Man(2-a1)Man](3-a1)Man(2-a1)Man(2-a1)Man(3-a1)Glc(3-a1)Gl... <Preview truncated at 128 characters> + H2O => Asn(-b1)GlcNAc(4-b1)GlcNAc(4-b1)Man[(6-a1)Man[(6-a1)Man(2-a1)Man](3-a1)Man(2-a1)Man](3-a1)Man(2-a1)Man(2-a1)Man(3-a1)Glc + D-Glucose | cytoplasm | - | G_303704 | -
Glucan 1,3-alpha-glucosidase (g1m8masn) | Asn(-b1)GlcNAc(4-b1)GlcNAc(4-b1)Man[(6-a1)Man[(6-a1)Man(2-a1)Man](3-a1)Man(2-a1)Man](3-a1)Man(2-a1)Man(2-a1)Man(3-a1)Glc + H2O => D-Glucose + Asn(-b1)GlcNAc(4-b1)GlcNAc(4-b1)Man[(6-a1)Man[(6-a1)Man(2-a1)Man](3-a1)Man(2-a1)Man](3-a1)Man(2-a1)Man(2-a1)Man | cytoplasm | - | G_303704 | -
Mannosyl-oligosaccharide 1,2-alpha-mannosidase (m4masn) | Asn(-b1)GlcNAc(4-b1)GlcNAc(4-b1)Man[(6-a1)Man[(6-a1)Man(2-a1)Man](3-a1)Man(2-a1)Man](3-a1)Man(2-a1)Man(2-a1)Man + 4 H2O => 4 D-Mannose + Asn(-b1)GlcNAc(4-b1)GlcNAc(4-b1)Man[(6-a1)Man[(6-a1)Man](3-a1)Man](3-a1)Man | cytoplasm | - | G_308228 | -
Mannosyl-oligosaccharide 1,3-1,6-alpha-mannosidase (m2masn) | Asn(-b1)GlcNAc(4-b1)GlcNAc(4-b1)Man[(6-a1)Man[(6-a1)Man](3-a1)Man](3-a1)Man + 2 H2O => 2 D-Mannose + Asn(-b1)GlcNAc(4-b1)GlcNAc(4-b1)Man[(6-a1)Man](3-a1)Man | cytoplasm | - | G_308691 | -
Alpha-1,3-glucosyltransferase (g2m8mpdol) | PP-Dol(-a1)GlcNAc(4-b1)GlcNAc(4-b1)Man[(6-a1)Man[(6-a1)Man(2-a1)Man](3-a1)Man(2-a1)Man](3-a1)Man(2-a1)Man(2-a1)Man(3-a1)Glc + Dolichyl beta-D-glucosyl phosphate => PP-Dol(-a1)GlcNAc(4-b1)GlcNAc(4-b1)Man[(6-a1)Man[(6-a1)Man(2-a1)Man](3-a1)Man(2-a1)Man](3-a1)Man(2-a1)Man(2-a1)Man(3-a1)Glc(3-a1)Glc + H+ + Dolichyl phosphate | cytoplasm | - | G_309825 | -
Alpha-1,3-glucosyltransferase (g1m8mpdol) | PP-Dol(-a1)GlcNAc(4-b1)GlcNAc(4-b1)Man[(6-a1)Man[(6-a1)Man(2-a1)Man](3-a1)Man(2-a1)Man](3-a1)Man(2-a1)Man(2-a1)Man + Dolichyl beta-D-glucosyl phosphate => H+ + PP-Dol(-a1)GlcNAc(4-b1)GlcNAc(4-b1)Man[(6-a1)Man[(6-a1)Man(2-a1)Man](3-a1)Man(2-a1)Man](3-a1)Man(2-a1)Man(2-a1)Man(3-a1)Glc + Dolichyl phosphate | cytoplasm | - | G_305509 | -
Dolichyl-phosphate-mannose-glycolipid alpha-mannosyltransferase (m7mpdol) | Dolichyl phosphate D-mannose + PP-Dol(-a1)GlcNAc(4-b1)GlcNAc(4-b1)Man[(6-a1)Man(3-a1)Man(2-a1)Man](3-a1)Man(2-a1)Man(2-a1)Man => H+ + PP-Dol(-a1)GlcNAc(4-b1)GlcNAc(4-b1)Man[(6-a1)Man[(6-a1)Man](3-a1)Man(2-a1)Man](3-a1)Man(2-a1)Man(2-a1)Man + Dolichyl phosphate | cytoplasm | - | G_311687 | -

Genes: G_307784, G_307512, G_311467, G_307545, G_311800, G_304414, G_306037, G_311728, G_311687, G_303704, G_308691, G_308228, G_302652, G_304892, G_301592, G_309825, G_310380, G_311736, G_300748, G_306617, G_305509

Subsystem: N-Glycan biosynthesis